Amino sugar and nucleotide sugar metabolism in an organism or community that the file does not name
Subsystem of bin47.mdl (vicru93/Community-scale-metabolic-modelling-in-AD), a genome-scale metabolic model of an organism or community that the file does not name. It holds 10 reactions and 22 genes.
The model file names no subsystems; reactions are grouped by the subsystem or pathway that their identifiers have in BiGG, VMH, KEGG or MetaCyc, so a group may be only a fragment of its pathway.

1. N-Acetyl-D-glucosamine-6-phosphate amidohydrolase (rxn01484_c0), EC 3.5.1.25
   H2O + N-Acetyl-D-glucosamine 6-phosphate <-> Acetate + D-Glucosamine phosphate  (cytosol)
   Genes: bin47.fa_assembly.RAST.CDS.236_mRNA and bin47.fa_assembly.RAST.CDS.236

2. D-glucosamine-6-phosphate aminohydrolase (ketol isomerizing) (rxn00552_c0), EC 3.5.99.6
   H2O + D-Glucosamine phosphate -> NH3 + D-fructose-6-phosphate  (cytosol)
   Genes: bin47.fa_assembly.RAST.CDS.235_mRNA and bin47.fa_assembly.RAST.CDS.235

3. D-Glucosamine 1-phosphate 1,6-phosphomutase (rxn01485_c0), EC 5.4.2.10
   D-Glucosamine1-phosphate <-> D-Glucosamine phosphate  (cytosol)
   Genes: bin47.fa_assembly.RAST.CDS.1185_mRNA and bin47.fa_assembly.RAST.CDS.1185

4. UDP-N-acetylmuramate:NADP+ oxidoreductase (rxn02285_c0), EC 1.1.1.158, 1.3.1.98
   NADP + UDP-MurNAc <-> NADPH + H+ + UDP-N-acetylglucosamine enolpyruvate  (cytosol)
   Genes: (bin47.fa_assembly.RAST.CDS.2245 and bin47.fa_assembly.RAST.CDS.2245_mRNA) or bin47.fa_assembly.RAST.CDS.2245

5. Acetyl-CoA:D-glucosamine-1-phosphate N-acetyltransferase (rxn03638_c0), EC 2.3.1.157
   Acetyl-CoA + D-Glucosamine1-phosphate -> CoA + H+ + N-Acetyl-D-glucosamine1-phosphate  (cytosol)
   Genes: bin47.fa_assembly.RAST.CDS.2215 and bin47.fa_assembly.RAST.CDS.567

6. UTP:N-acetyl-alpha-D-glucosamine-1-phosphate uridylyltransferase (rxn00293_c0), EC 2.7.7.23
   UTP + N-Acetyl-D-glucosamine1-phosphate -> PPi + UDP-N-acetylglucosamine  (cytosol)
   Genes: bin47.fa_assembly.RAST.CDS.2215 and bin47.fa_assembly.RAST.CDS.567

7. UDP-N-acetyl-D-glucosamine 2-epimerase (rxn00292_c0), EC 3.2.1.183, 5.1.3.14
   H2O + UDP-N-acetylglucosamine -> UDP + N-Acetyl-D-mannosamine  (cytosol)
   Genes: bin47.fa_assembly.RAST.CDS.1564_mRNA and bin47.fa_assembly.RAST.CDS.1564

8. phosphoenolpyruvate:N-acetyl-D-mannosamine C-(1-carboxyvinyl)transferase (phosphate-hydrolysing, 2-carboxy-2-oxoethyl-forming) (rxn01316_c0), EC 4.1.3.19, 2.5.1.56
   H2O + Phosphoenolpyruvate + N-Acetyl-D-mannosamine -> Phosphate + Neu5Ac  (cytosol)
   Genes: bin47.fa_assembly.RAST.CDS.809 and bin47.fa_assembly.RAST.CDS.789

9. UDP-N-acetyl-D-glucosamine 2-epimerase (rxn00297_c0), EC 5.1.3.14
   UDP-N-acetylglucosamine <-> UDP-N-acetyl-D-mannosamine  (cytosol)
   Genes: bin47.fa_assembly.RAST.CDS.1564_mRNA and bin47.fa_assembly.RAST.CDS.1564

10. Phosphoenolpyruvate:UDP-N-acetyl-D-glucosamine 1-carboxyvinyl-transferase (rxn00461_c0), EC 2.5.1.7
   UDP-N-acetylglucosamine + Phosphoenolpyruvate -> Phosphate + UDP-N-acetylglucosamine enolpyruvate  (cytosol)
   Genes: bin47.fa_assembly.RAST.CDS.2030_mRNA and bin47.fa_assembly.RAST.CDS.1569 and bin47.fa_assembly.RAST.CDS.1836 and bin47.fa_assembly.RAST.CDS.2030 and bin47.fa_assembly.RAST.CDS.1379_mRNA and bin47.fa_assembly.RAST.CDS.1379 and bin47.fa_assembly.RAST.CDS.1569_mRNA and bin47.fa_assembly.RAST.CDS.1836_mRNA

Genes: bin47.fa_assembly.RAST.CDS.1564_mRNA, bin47.fa_assembly.RAST.CDS.1564, bin47.fa_assembly.RAST.CDS.236_mRNA, bin47.fa_assembly.RAST.CDS.236, bin47.fa_assembly.RAST.CDS.809, bin47.fa_assembly.RAST.CDS.789, bin47.fa_assembly.RAST.CDS.235_mRNA, bin47.fa_assembly.RAST.CDS.235, bin47.fa_assembly.RAST.CDS.2245, bin47.fa_assembly.RAST.CDS.2245_mRNA, bin47.fa_assembly.RAST.CDS.2030_mRNA, bin47.fa_assembly.RAST.CDS.1569, bin47.fa_assembly.RAST.CDS.1836, bin47.fa_assembly.RAST.CDS.2030, bin47.fa_assembly.RAST.CDS.1379_mRNA, bin47.fa_assembly.RAST.CDS.1379, bin47.fa_assembly.RAST.CDS.1569_mRNA, bin47.fa_assembly.RAST.CDS.1836_mRNA, bin47.fa_assembly.RAST.CDS.2215, bin47.fa_assembly.RAST.CDS.567, bin47.fa_assembly.RAST.CDS.1185_mRNA, bin47.fa_assembly.RAST.CDS.1185